Arginine and proline metabolism in an organism or community that the file does not name
Subsystem of P1_H7 (Mvgnu/glyclact), a genome-scale metabolic model of an organism or community that the file does not name. It holds 45 reactions and 50 genes.
The model file names no subsystems; reactions are grouped by the subsystem or pathway that their identifiers have in BiGG, VMH, KEGG or MetaCyc, so a group may be only a fragment of its pathway.

1. Acetylornithine deacetylase, EC 3.5.1.14, 3.5.1.16
   N2-Acetyl-L-ornithine + H2O → Acetate + Ornithine  (cytosol)
   Genes: HAJMIJPP_01286 or HAJMIJPP_01626 or HAJMIJPP_04468

2. Ornithine carbamoyltransferase, EC 2.1.3.3
   Carbamoyl phosphate + Ornithine ⇌ L-Citrulline + H+ + Phosphate  (cytosol)
   Genes: HAJMIJPP_03150 or HAJMIJPP_03159

3. Argininosuccinate synthase, EC 6.3.4.5
   L-Aspartate + ATP + L-Citrulline → AMP + N(omega)-(L-Arginino)succinate + H+ + Diphosphate  (cytosol)
   Genes: HAJMIJPP_04117 or HAJMIJPP_04471

4. Argininosuccinate lyase, EC 4.3.2.1
   N(omega)-(L-Arginino)succinate ⇌ L-Arginine + Fumarate  (cytosol)
   Genes: HAJMIJPP_04117 or HAJMIJPP_04471

5. Arginine decarboxylase, EC 4.1.1.19
   L-Arginine + H+ → Agmatine + CO2  (cytosol)
   Genes: HAJMIJPP_01852

6. Agmatinase, EC 3.5.3.11
   Agmatine + H2O → Putrescine + Urea  (cytosol)
   Genes: HAJMIJPP_01853

7. Putrescine acetyltransferase, EC 2.3.1.57
   Acetyl-CoA + Putrescine → N Acetylputrescine + CoA + H+  (cytosol)
   Genes: HAJMIJPP_01327

8. N acetylputrescine oxygen oxireductase  deaminating, EC 1.4.3.4
   N Acetylputrescine + H2O + O2 → Hydrogen peroxide + N4 Acetylaminobutanal + Ammonium  (cytosol)
   Genes: HAJMIJPP_03524

9. N4 AcetylaminobutanalNAD oxidoreductase, EC 1.2.1.3
   H2O + N4 Acetylaminobutanal + NAD+ → 4 Acetamidobutanoate + 2 H+ + NADH  (cytosol)
   Genes: HAJMIJPP_01867

10. Putrescine Transaminase, EC 2.6.1.29, 2.6.1.82
   2-Oxoglutarate + Putrescine → 4-Aminobutanal + L-Glutamate  (cytosol)
   Genes: HAJMIJPP_01707

11. Aminobutyraldehyde dehydrogenase, EC 1.2.1.-, 1.2.1.19, 1.2.1.3
   4-Aminobutanal + H2O + NAD+ → 4-Aminobutanoate + 2 H+ + NADH  (cytosol)
   Genes: HAJMIJPP_01644 or HAJMIJPP_01867 or HAJMIJPP_03213

12. 4-aminobutyrate transaminase, EC 2.6.1.19
   4-Aminobutanoate + 2-Oxoglutarate → L-Glutamate + Succinic semialdehyde  (cytosol)
   Genes: HAJMIJPP_03353

13. N-acetylglutamate synthase, EC 2.3.1.1
   Acetyl-CoA + L-Glutamate → N-Acetyl-L-glutamate + CoA + H+  (cytosol)
   Genes: HAJMIJPP_01972

14. Acetylglutamate kinase, EC 2.7.2.8
   N-Acetyl-L-glutamate + ATP → N-Acetyl-L-glutamyl 5-phosphate + ADP  (cytosol)
   Genes: HAJMIJPP_04470

15. N-acetyl-g-glutamyl-phosphate reductase, EC 1.2.1.38
   N-Acetyl-L-glutamate 5-semialdehyde + NADP+ + Phosphate ⇌ N-Acetyl-L-glutamyl 5-phosphate + H+ + NADPH  (cytosol)
   Genes: HAJMIJPP_04469

16. Acetylornithine transaminase, EC 2.6.1.11
   N2-Acetyl-L-ornithine + 2-Oxoglutarate ⇌ N-Acetyl-L-glutamate 5-semialdehyde + L-Glutamate  (cytosol)
   Genes: HAJMIJPP_02512 or HAJMIJPP_03429

17. N-acetylornithine deacetylase
   N-Acetyl-L-glutamate 5-semialdehyde + H2O → Acetate + L-Glutamate 5-semialdehyde  (cytosol)
   Genes: HAJMIJPP_04468

18. L-glutamate 5-semialdehyde dehydratase (spontaneous)
   L-Glutamate 5-semialdehyde → 1-Pyrroline-5-carboxylate + H2O + H+  (cytosol)
   Genes: none (spontaneous)

19. 1-pyrroline-5-carboxylate dehydrogenase, EC 1.2.1.88, 1.5.1.12
   1-Pyrroline-5-carboxylate + 2 H2O + NAD+ → L-Glutamate + H+ + NADH  (cytosol)
   Genes: HAJMIJPP_00790

20. Glutamate 5-kinase, EC 2.7.2.11
   ATP + L-Glutamate → ADP + L-Glutamate 5-phosphate  (cytosol)
   Genes: HAJMIJPP_02230

21. Glutamate-5-semialdehyde dehydrogenase, EC 1.2.1.41
   L-Glutamate 5-phosphate + H+ + NADPH → L-Glutamate 5-semialdehyde + NADP+ + Phosphate  (cytosol)
   Genes: HAJMIJPP_02229

22. 2-keto-4-methylthiobutyrate transamination, EC 2.6.1.5, 2.6.1.57
   2-keto-4-methylthiobutyrate + L-Glutamate → 2-Oxoglutarate + L-Methionine  (cytosol)
   Genes: HAJMIJPP_04209

23. Succinylornithine transaminase, EC 2.6.1.81
   2-Oxoglutarate + N2-Succinyl-L-ornithine → L-Glutamate + N2-Succinyl-L-glutamate 5-semialdehyde  (cytosol)
   Genes: HAJMIJPP_02512 or HAJMIJPP_03429

24. Succinylglutamic semialdehyde dehydrogenase, EC 1.2.1.71
   H2O + NAD+ + N2-Succinyl-L-glutamate 5-semialdehyde → 2 H+ + NADH + N2-Succinyl-L-glutamate  (cytosol)
   Genes: HAJMIJPP_02510

25. Succinylglutamate desuccinylase, EC 3.5.1.96
   H2O + N2-Succinyl-L-glutamate → L-Glutamate + Succinate  (cytosol)
   Genes: HAJMIJPP_02508

26. Pyrroline-5-carboxylate reductase, EC 1.5.1.2
   1-Pyrroline-5-carboxylate + 2 H+ + NADPH → NADP+ + L-Proline  (cytosol)
   Genes: HAJMIJPP_02182

27. Proline dehydrogenase, EC 1.5.-.-, 1.5.99.8
   FAD + L-Proline → 1-Pyrroline-5-carboxylate + FADH2 + H+  (cytosol)
   Genes: HAJMIJPP_00790

28. Proline dehydrogenase (q8)
   L-Proline + Ubiquinone-8 → 1-Pyrroline-5-carboxylate + H+ + Ubiquinol-8  (cytosol)
   Genes: HAJMIJPP_00790

29. Succinate-semialdehyde dehydrogenase (NAD), EC 1.2.1.16, 1.2.1.24
   H2O + NAD+ + Succinic semialdehyde → 2 H+ + NADH + Succinate  (cytosol)
   Genes: HAJMIJPP_01515 or HAJMIJPP_03223 or HAJMIJPP_04046

30. Succinate-semialdehyde dehydrogenase (NADP), EC 1.2.1.16, 1.2.1.79
   H2O + NADP+ + Succinic semialdehyde → 2 H+ + NADPH + Succinate  (cytosol)
   Genes: HAJMIJPP_01515 or HAJMIJPP_03213 or HAJMIJPP_03223 or HAJMIJPP_04046

31. Spermidine synthase, EC 2.5.1.16
   S-Adenosylmethioninamine + Putrescine → 5-Methylthioadenosine + H+ + Spermidine  (cytosol)
   Genes: HAJMIJPP_02890

32. Methylthioadenosine nucleosidase, EC 3.2.2.16, 3.2.2.9
   5-Methylthioadenosine + H2O → 5-Methylthio-D-ribose + Adenine  (cytosol)
   Genes: HAJMIJPP_02860

33. 5-methylthioribose kinase, EC 2.7.1.100
   5-Methylthio-D-ribose + ATP → 5-Methylthio-5-deoxy-D-ribose 1-phosphate + ADP + H+  (cytosol)
   Genes: HAJMIJPP_01275

34. 5-methylthioribose-1-phosphate isomerase, EC 5.3.1.23
   5-Methylthio-5-deoxy-D-ribose 1-phosphate ⇌ 5-Methylthio-5-deoxy-D-ribulose 1-phosphate  (cytosol)
   Genes: HAJMIJPP_01274

35. 5-Methylthio-5-deoxy-D-ribulose 1-phosphate dehydratase, EC 4.2.1.109
   5-Methylthio-5-deoxy-D-ribulose 1-phosphate → 2,3-diketo-5-methylthio-1-phosphopentane + H2O  (cytosol)
   Genes: HAJMIJPP_01270 or HAJMIJPP_01271

36. 2,3-diketo-5-methylthio-1-phosphopentane degradation reaction
   2,3-diketo-5-methylthio-1-phosphopentane + 3 H2O + 2 NAD+ → 2-keto-4-methylthiobutyrate + Formate + 4 H+ + 2 NADH + Phosphate  (cytosol)

37. Glutathionylspermidine synthetase, EC 6.3.1.8, 6.3.1.9
   ATP + Reduced glutathione + Spermidine → ADP + Glutathionylspermidine + H+ + Phosphate  (cytosol)
   Genes: HAJMIJPP_01811

38. Glutathionylspermidine amidase, EC 3.5.1.-, 3.5.1.78
   Glutathionylspermidine + H2O → Reduced glutathione + Spermidine  (cytosol)
   Genes: HAJMIJPP_01811

39. Arginine succinyltransferase, EC 2.3.1.109
   L-Arginine + Succinyl-CoA → CoA + H+ + N2-Succinyl-L-arginine  (cytosol)
   Genes: HAJMIJPP_02511

40. Succinylarginine dihydrolase, EC 3.5.3.23
   2 H2O + 2 H+ + N2-Succinyl-L-arginine → CO2 + 2 Ammonium + N2-Succinyl-L-ornithine  (cytosol)
   Genes: HAJMIJPP_02509

41. Ornithine Decarboxylase, EC 4.1.1.17
   H+ + Ornithine → CO2 + Putrescine  (cytosol)
   Genes: HAJMIJPP_01199 or HAJMIJPP_01819

42. Adenosylmethionine decarboxylase, EC 4.1.1.50
   S-Adenosyl-L-methionine + H+ → S-Adenosylmethioninamine + CO2  (cytosol)
   Genes: HAJMIJPP_02891

43. Aminopeptidase (pro-gly)
   H2O + L-Prolinylglycine → Glycine + L-Proline  (cytosol)
   Genes: HAJMIJPP_00904 or HAJMIJPP_02235 or HAJMIJPP_03714 or HAJMIJPP_03767 or HAJMIJPP_04073

44. Arginine decarboxylase, EC 4.1.1.19
   L-Arginine + H+ → Agmatine + CO2  (periplasm)
   Genes: HAJMIJPP_01852

45. Carbamoyl-phosphate synthase (glutamine-hydrolysing), EC 6.3.5.5
   2 ATP + L-Glutamine + H2O + Bicarbonate → 2 ADP + Carbamoyl phosphate + L-Glutamate + 2 H+ + Phosphate  (cytosol)
   Genes: HAJMIJPP_02971 or HAJMIJPP_02972 or (HAJMIJPP_02971 and HAJMIJPP_02972)

Genes: HAJMIJPP_03353, HAJMIJPP_01644, HAJMIJPP_01867, HAJMIJPP_03213, HAJMIJPP_04470, HAJMIJPP_01972, HAJMIJPP_01286, HAJMIJPP_01626, HAJMIJPP_04468, HAJMIJPP_02512, HAJMIJPP_03429, HAJMIJPP_02891, HAJMIJPP_01853, HAJMIJPP_04469, HAJMIJPP_00904, HAJMIJPP_02235, HAJMIJPP_03714, HAJMIJPP_03767, HAJMIJPP_04073, HAJMIJPP_03524, HAJMIJPP_01852, HAJMIJPP_04117, HAJMIJPP_04471, HAJMIJPP_02511, HAJMIJPP_02971, HAJMIJPP_02972, HAJMIJPP_02229, HAJMIJPP_02230, HAJMIJPP_01811, HAJMIJPP_01270, HAJMIJPP_01271, HAJMIJPP_02860, HAJMIJPP_01274, HAJMIJPP_01275, HAJMIJPP_03150, HAJMIJPP_03159, HAJMIJPP_01199, HAJMIJPP_01819, HAJMIJPP_00790, HAJMIJPP_02182, HAJMIJPP_01327, HAJMIJPP_01707, HAJMIJPP_02509, HAJMIJPP_02508, HAJMIJPP_02510, HAJMIJPP_02890, HAJMIJPP_01515, HAJMIJPP_03223, HAJMIJPP_04046, HAJMIJPP_04209